Tyrosine metabolism in Enterococcus faecium TC 6
Subsystem of AGORA2 Enterococcus faecium TC 6, a genome-scale metabolic model of Enterococcus faecium TC 6, version 2.01. It holds 9 reactions and 20 genes.

1. 3, 4-Dihydroxyphenylethyleneglycol:NAD+ Oxidoreductase (34DHOXPEGOX), EC 1.1.1.1
   3,4-Dihydroxymandelaldehyde + H+ + NADH <=> 3,4-Dihydroxyphenylethyleneglycol + NAD+  (cytosol)
   Genes: EFZG_RS15740 or E6A31_RS13330 or WP_002298358.1 or EFZG_RS10195 or WP_002299903.1

2. 3-Hydroxy-L-Tyrosine Carboxy-Lyase (3HLYTCL), EC 4.1.1.28
   L-dopa + H+ => CO2 + Dopamine  (cytosol)
   Genes: 565666.3.304.peg or 565666.3.334.peg

3. 3-Maleylpyruvate cis-trans-isomerase (MPTI)
   Maleylpyruvate <=> 3-Fumarylpyruvate  (cytosol)
   Genes: WP_002322470.1

4. prephenate dehydrogenase (PPND), EC 1.3.1.12
   NAD+ + Prephenate => 3-(4-hydroxyphenyl)pyruvate + CO2 + NADH  (cytosol)
   Genes: 565666.3.980_15.peg

5. 4-Hydroxyphenylpyruvate:oxygen oxidoreductase (decarboxylating) (34HPPORdc)
   2 3-(4-hydroxyphenyl)pyruvate + O2 => 2 4-hydroxyphenylacetate + 2 CO2  (cytosol)
   Genes: EFZG_RS09160 or WP_002297805.1

6. Tyrosine Transaminase (TYRTA), EC 2.6.1.1, 2.6.1.5, 2.6.1.57, 2.6.1.9
   2-Oxoglutarate + L-tyrosine <=> 3-(4-hydroxyphenyl)pyruvate + L-glutamate  (cytosol)
   Genes: 565666.3.1552_21.peg or 565666.3.1615_18.peg or 565666.3.1671_21.peg or 565666.3.2592_21.peg

7. PrephenateNADP+ oxidoreductase(decarboxylating) (PPND2), EC 1.3.1.13
   NADP+ + Prephenate => 3-(4-hydroxyphenyl)pyruvate + CO2 + NADPH  (cytosol)
   Genes: EFZG_RS11850 or E6A31_RS07455

8. ATP:[protein]-L-tyrosine O-phosphotransferase (receptor-type) (PTPT)
   ATP + H+ + Protein tyrosine <=> Protein Tyrosine Phosphate + ADP  (cytosol)
   Genes: WP_002298495.1 or WP_002297848.1 or WP_002299758.1

9. L-Tyrosine Carboxy-Lyase (TYRCBOX), EC 4.1.1.25, 4.1.1.28
   H+ + L-tyrosine => CO2 + Tyramine  (cytosol)
   Genes: 565666.3.304.peg or 565666.3.334.peg

Genes: EFZG_RS15740, E6A31_RS13330, WP_002298358.1, EFZG_RS10195, WP_002299903.1, EFZG_RS09160, WP_002297805.1, 565666.3.304.peg, 565666.3.334.peg, WP_002322470.1, 565666.3.980_15.peg, EFZG_RS11850, E6A31_RS07455, WP_002298495.1, WP_002297848.1, WP_002299758.1, 565666.3.1552_21.peg, 565666.3.1615_18.peg, 565666.3.1671_21.peg, 565666.3.2592_21.peg